1249615.4 (emmamglass/PATHGENN): One carbon pool by folate
Organism: Mycobacterium tuberculosis K
12 reactions and 9 genes.
The model file names no subsystems; reactions are grouped by the subsystem or pathway that their identifiers have in BiGG, VMH, KEGG or MetaCyc, so a group may be only a fragment of its pathway.
The model names genes by KEGG entries, such as mmas:MYMAC_006077. These are probably homologs, not this organism's own genes.

- 5-Formyltetrahydrofolate + H+ -> 5-10-Methenyltetrahydrofolate + H2O in the cytosol. RXN-6321 (EC 2.1.2.10), encoded by mmas:MYMAC_006077 or mte:CCDC5079_2046.
- 2 H+ + Tetrahydrofolate + N-Formyl-GAR <-> H2O + 5-10-Methenyltetrahydrofolate + GAR in the cytosol. N2-Formyl-N1-(5-phospho-D-ribosyl)glycinamide formyltransferase (EC 2.1.2.2), encoded by mte:CCDC5079_0882 or mte:CCDC5079_0363.
- 10-Formyltetrahydrofolate + L-Methionyl-tRNA <-> N-Formylmethionyl-tRNA + H+ + Tetrahydrofolate in the cytosol. 10-Formyltetrahydrofolate:L-methionyl-tRNA N-formyltransferase (EC 2.1.2.9), encoded by ean:Eab7_1776 or mtu:Rv1406.
- Folate + 2 NADPH + 2 H+ <-> 2 NADP + Tetrahydrofolate in the cytosol. 5,6,7,8-Tetrahydrofolate:Nadp+ Oxidoreductase (EC 1.5.1.3), encoded by mtb:TBMG_01212.
- NADP + Tetrahydrofolate <-> NADPH + H+ + Dihydrofolate in the cytosol. 5,6,7,8-tetrahydrofolate:NADP+ oxidoreductase (EC 1.5.1.3), encoded by mtb:TBMG_01212.
- NAD + Dihydrofolate <-> NADH + H+ + Folate in the cytosol. Dihydrofolate:NAD+ oxidoreductase (EC 1.5.1.3), encoded by mtb:TBMG_01212.
- 2 NAD + Tetrahydrofolate <-> 2 NADH + 2 H+ + Folate in the cytosol. 5,6,7,8-Tetrahydrofolate:NAD+ oxidoreductase (EC 1.5.1.3), encoded by mtb:TBMG_01212.
- NADP + Dihydrofolate <-> NADPH + H+ + Folate in the cytosol. Dihydrofolate:NADP+ oxidoreductase (EC 1.5.1.3), encoded by mtb:TBMG_01212.
- NADH + H+ + Dihydrofolate <-> NAD + Tetrahydrofolate in the cytosol. 5,6,7,8-Tetrahydrofolate:NAD+ oxidoreductase (EC 1.5.1.3), encoded by mtb:TBMG_01212.
- ATP + 5-Formyltetrahydrofolate -> ADP + Phosphate + 5-10-Methenyltetrahydrofolate in the cytosol. 5-Formyltetrahydrofolate Cyclo-Ligase (EC 6.3.3.2), encoded by mtb:TBMG_02997.
- NADH + H+ + 5-10-Methylenetetrahydrofolate <-> 5-Methyltetrahydrofolate + NAD in the cytosol. 5-Methyltetrahydrofolate:Nad+ Oxidoreductase (EC 1.5.1.20), encoded by bbar:RHAL1_02630.
- NADPH + H+ + 5-10-Methylenetetrahydrofolate <-> NADP + 5-Methyltetrahydrofolate in the cytosol. 5,10-methylenetetrahydrofolate reductase (FADH)-(NADP) (EC 1.5.1.20), encoded by bbar:RHAL1_02630.